# De Novo Triacylglycerol Biosynthesis TG(18:1(11Z)/22:5(7Z,10Z,13Z,16Z,19Z)/24:1(15Z)) (SMP0066366, PW067376)

Organism: Mus musculus
Category: Metabolic

## Summary
A triglyceride (TG, triacylglycerol, TAG, or triacylglyceride) is an ester derived from glycerol and three fatty acids. Triglycerides are the main constituents of body fat in humans and other animals, as well as vegetable fat. They are also present in the blood to enable the bidirectional transference of adipose fat and blood glucose from the liver, and are a major component of human skin oils (Wikipedia). De novo biosynthesis of triglycerides is also known as the phosphatidic acid pathway, and it is mainly associated with the liver and adipose tissue. All membrane-localized enzymes are coloured dark green in the image. First, dihydroxyacetone phosphate (or glycerone phosphate) from glycolysis is used by the cytosolic enzyme glycerol-3-phosphate dehydrogenase [NAD(+)] to synthesize sn-glycerol 3-phosphate. Second, the mitochondrial outer membrane enzyme glycerol-3-phosphate acyltransferase esterifies an acyl-group to the sn-1 position of sn-glycerol 3-phosphate to form 1-acyl-sn-glycerol 3-phosphate (lysophosphatidic acid or LPA). The next three steps are localized to the endoplasmic reticulum membrane. The enzyme 1-acyl-sn-glycerol-3-phosphate acyltransferase converts LPA into phosphatidic acid (1,2-diacyl-sn-glycerol 3-phosphate) by esterifying an acyl-group to the sn-2 position of the glycerol backbone. Next, magnesium-dependent phosphatidate phosphatase catalyzes the conversion of phosphatidic acid into diacylglycerol. Last, the enzyme diacylglycerol O-acyltransferase synthesizes triacylglycerol from diacylglycerol and a fatty acyl-CoA.

## Reactions
1. NADH + Dihydroxyacetone phosphate + Hydrogen Ion => NAD + Glycerol 3-phosphate; catalyst: Glycerol-3-phosphate dehydrogenase [NAD(+)], cytoplasmic (Gpd1)
2. Glycerol 3-phosphate + cis-Vaccenoyl-CoA => Coenzyme A + LPA(18:1(11Z)/0:0); catalyst: Glycerol-3-phosphate acyltransferase 1, mitochondrial (Gpam)
3. Transport: LPA(18:1(11Z)/0:0) [Mitochondrial Outer Membrane] => LPA(18:1(11Z)/0:0) [Endoplasmic Reticulum Membrane]
4. Clupanodonoyl-CoA + LPA(18:1(11Z)/0:0) => Coenzyme A + PA(18:1(11Z)/22:5(7Z,10Z,13Z,16Z,19Z)); catalyst: 1-acyl-sn-glycerol-3-phosphate acyltransferase beta (Agpat2)
5. Water + PA(18:1(11Z)/22:5(7Z,10Z,13Z,16Z,19Z)) => DG(18:1(11Z)/22:5(7Z,10Z,13Z,16Z,19Z)/0:0) + Phosphate; catalyst: Phosphatidate phosphatase LPIN1 (Lpin1)
6. Nervonoyl-CoA + DG(18:1(11Z)/22:5(7Z,10Z,13Z,16Z,19Z)/0:0) => Coenzyme A + TG(18:1(11Z)/22:5(7Z,10Z,13Z,16Z,19Z)/24:1(15Z)); catalyst: Diacylglycerol O-acyltransferase 1 (Dgat1)

## Linked pathways
Glycolysis via Dihydroxyacetone phosphate

## Proteins
Diacylglycerol O-acyltransferase 1 (Dgat1, Q9Z2A7); Glycerol-3-phosphate acyltransferase 1, mitochondrial (Gpam, Q61586); Phosphatidate phosphatase LPIN1 (Lpin1, Q91ZP3); 1-acyl-sn-glycerol-3-phosphate acyltransferase beta (Agpat2, Q8K3K7); Glycerol-3-phosphate dehydrogenase [NAD(+)], cytoplasmic (Gpd1, P13707)

## Metabolites
Clupanodonoyl-CoA; Coenzyme A; DG(18:1(11Z)/22:5(7Z,10Z,13Z,16Z,19Z)/0:0); Dihydroxyacetone phosphate; Glycerol 3-phosphate; Hydrogen Ion; LPA(18:1(11Z)/0:0); NAD; NADH; Nervonoyl-CoA; PA(18:1(11Z)/22:5(7Z,10Z,13Z,16Z,19Z)); Phosphate; TG(18:1(11Z)/22:5(7Z,10Z,13Z,16Z,19Z)/24:1(15Z)); Water; cis-Vaccenoyl-CoA